One subsystem of AGORA2 Clostridioides difficile QCD 37x79, a genome-scale metabolic model of Clostridioides difficile QCD 37x79, version 2.01: 14 reactions and 33 genes.

1. 3, 4-Dihydroxyphenylethyleneglycol:NAD+ Oxidoreductase, EC 1.1.1.1
   3,4-Dihydroxymandelaldehyde + H+ + NADH ⇌ 3,4-Dihydroxyphenylethyleneglycol + NAD+  (cytosol)
   Genes: AEC_RS0216930 or AEC_RS0203490 or WP_009893327.1 or AEC_RS0216205 or AEC_RS0216415 or AEC_RS0213255 or WP_009888114.1 or WP_003440005.1

2. 4-hydroxyphenylacetate decarboxylase, EC 4.1.1.83
   4-hydroxyphenylacetate → CO2 + p-Cresol  (cytosol)
   Genes: 479834.4.3212_39.peg or 479834.4.3213_40.peg

3. 2-iminoacetate synthase
   S-Adenosyl-L-methionine + NADPH + L-tyrosine ⇌ 5-Deoxyadenosine + H+ + Iminoglycine + L-methionine + NADP+ + p-Cresol  (cytosol)
   Genes: 479834.4.1175.peg

4. 2,4-dihydroxyhept-2-ene-1,7-dioic acid aldolase, EC 4.1.2.52
   2,4-Dihydroxyhept-2-enedioate → Pyruvate + Succinic semialdehyde  (cytosol)
   Genes: WP_009889976.1

5. Arogenate dehydrogenase (NAD+), EC 1.3.1.43
   L-Arogenate + NAD+ ⇌ CO2 + NADH + L-tyrosine  (cytosol)
   Genes: 479834.4.1312_24.peg

6. Tyrosine Transaminase, EC 2.6.1.1, 2.6.1.5, 2.6.1.57, 2.6.1.9
   2-Oxoglutarate + L-tyrosine ⇌ 3-(4-hydroxyphenyl)pyruvate + L-glutamate  (cytosol)
   Genes: 479834.4.1802_21_16.peg or 479834.4.1802_21_16.peg or 479834.4.2036_17.peg or 479834.4.2368_21_16.peg or 479834.4.2368_21_16.peg or 479834.4.944_20.peg

7. indolepyruvate ferredoxin oxidoreductase (hydroxyphenylpyvurate), EC 1.2.7.8
   3-(4-hydroxyphenyl)pyruvate + CoA + Oxidized ferredoxin + H+ ⇌ CO2 + Reduced ferredoxin + 4-Hydroxyphenylacetyl-CoA  (cytosol)

8. phenylacetate-CoA ligase (hydroxyphenylacetate), EC 6.2.1.-
   4-hydroxyphenylacetate + ATP + CoA ⇌ AMP + 4-Hydroxyphenylacetyl-CoA + Diphosphate  (cytosol)

9. 3-Maleylpyruvate cis-trans-isomerase
   Maleylpyruvate ⇌ 3-Fumarylpyruvate  (cytosol)
   Genes: WP_009893120.1 or KNZ77_RS06590 [WP_009889131.1]

10. prephenate dehydrogenase, EC 1.3.1.12
   NAD+ + Prephenate → 3-(4-hydroxyphenyl)pyruvate + CO2 + NADH  (cytosol)
   Genes: 479834.4.1312_24.peg

11. PrephenateNADP+ oxidoreductase(decarboxylating), EC 1.3.1.13
   NADP+ + Prephenate → 3-(4-hydroxyphenyl)pyruvate + CO2 + NADPH  (cytosol)
   Genes: AEC_RS0210985 or KNZ77_RS09095 [WP_003428643.1]

12. ATP:[protein]-L-tyrosine O-phosphotransferase (receptor-type)
   ATP + H+ + Protein tyrosine ⇌ Protein Tyrosine Phosphate + ADP  (cytosol)
   Genes: WP_009904117.1 or WP_009891174.1 or WP_009893884.1 or WP_032508285.1 or KNZ77_RS00050 [WP_009892343.1] or WP_009893947.1 or WP_009892897.1 or KNZ77_RS12020 [WP_009890655.1]

13. Catechol O-Methyltransferase, EC 2.1.1.6
   S-Adenosyl-L-methionine + Tyramine → N-methyltyraminium + S-Adenosyl-L-homocysteine + H+  (cytosol)
   Genes: AEC_RS0218935

14. Aldehyde Oxidase Tyrosine Metabolism, EC 1.2.3.1
   2,5-dihydroxybenzoate + Hydrogen peroxide + H+ ⇌ Gentisate aldehyde + H2O + O2  (cytosol)
   Genes: WP_009890192.1 or WP_009893443.1 or WP_009890206.1

Genes: 479834.4.1175.peg, AEC_RS0216930, AEC_RS0203490, WP_009893327.1, AEC_RS0216205, AEC_RS0216415, AEC_RS0213255, WP_009888114.1, WP_003440005.1, 479834.4.3212_39.peg, 479834.4.3213_40.peg, WP_009889976.1, 479834.4.1312_24.peg, WP_009893120.1, KNZ77_RS06590, AEC_RS0210985, KNZ77_RS09095, WP_009904117.1, WP_009891174.1, WP_009893884.1, WP_032508285.1, KNZ77_RS00050, WP_009893947.1, WP_009892897.1, KNZ77_RS12020, AEC_RS0218935, 479834.4.1802_21_16.peg, 479834.4.2036_17.peg, 479834.4.2368_21_16.peg, 479834.4.944_20.peg, WP_009890192.1, WP_009893443.1, WP_009890206.1

Subsystem: Tyrosine metabolism